Transport reactions in Homo sapiens (part 20 of 21)
Subsystem of blankName (saracardoso/Metabolic_Models), a genome-scale metabolic model of Homo sapiens. It holds 4034 reactions and 586 genes.

3892. Transport of 1-Oleoylglycerophosphoethanolamine (Delta 9), EC 3.6.3.1
   ATP [cytosol] + H2O [cytosol] + 1-Oleoylglycerophosphoethanolamine (Delta 9) [cytosol] => ADP [cytosol] + H+ [cytosol] + Pi [cytosol] + 1-Oleoylglycerophosphoethanolamine (Delta 9) [extracellular]
   Genes: ATP11A or ATP11C
   Evidence: PMID 25947375

3893. Transport of 1-Oleoylglycerophosphoethanolamine (Delta 9), Vescicular, EC 3.6.3.1
   1-Oleoylglycerophosphoethanolamine (Delta 9) [extracellular] => 1-Oleoylglycerophosphoethanolamine (Delta 9) [cytosol]
   Evidence: PMID 10856719

3894. Transport of 1-Palmitoylglycerophosphocholine, EC 3.6.3.44, 3.6.3.1
   ATP [cytosol] + H2O [cytosol] + 1-Palmitoylglycerophosphocholine [cytosol] => ADP [cytosol] + H+ [cytosol] + Pi [cytosol] + 1-Palmitoylglycerophosphocholine [extracellular]
   Genes: ABCB4 or ATP8B1 or ATP8B2 or ABCA1 or ATP10A
   Evidence: PMID 9070263, 11355874, 25947375 Closed in the default model.

3895. Transport of 1-Palmitoylglycerophosphocholine, Vescicular, EC 3.6.3.44, 3.6.3.1
   1-Palmitoylglycerophosphocholine [extracellular] => 1-Palmitoylglycerophosphocholine [cytosol]
   Evidence: PMID 10856719 Closed in the default model.

3896. Transport of 1-Stearoylglycerophosphoethanolamine, EC 3.6.3.1
   ATP [cytosol] + H2O [cytosol] + 1-Stearoylglycerophosphoethanolamine [cytosol] => ADP [cytosol] + H+ [cytosol] + Pi [cytosol] + 1-Stearoylglycerophosphoethanolamine [extracellular]
   Genes: ATP11A or ATP11C
   Evidence: PMID 25947375

3897. Transport of 1-Stearoylglycerophosphoethanolamine, Vescicular, EC 3.6.3.1
   1-Stearoylglycerophosphoethanolamine [extracellular] => 1-Stearoylglycerophosphoethanolamine [cytosol]
   Evidence: PMID 10856719

3898. Transport of Sphingomyelin (D18:0/24:1)
   Sm (D18:0/24:1), Sphingomyelin [cytosol] => Sm (D18:0/24:1), Sphingomyelin [extracellular] Closed in the default model.

3899. Transport of Sphingomyelin (D18:0/24:1) Vescicular Transport, EC 3.6.3.1
   Sm (D18:0/24:1), Sphingomyelin [extracellular] => Sm (D18:0/24:1), Sphingomyelin [cytosol]
   Evidence: PMID 11581500, 10856719

3900. Transport of Sphingomyelin (D18:0/24:1), Active Transport, EC 3.6.3.44
   ATP [cytosol] + H2O [cytosol] + Sm (D18:0/24:1), Sphingomyelin [cytosol] => ADP [cytosol] + H+ [cytosol] + Pi [cytosol] + Sm (D18:0/24:1), Sphingomyelin [extracellular]
   Genes: ABCB1 or ABCC1

3901. Transport of Sphingomyelin (D18:1/14:0)
   Sm (D18:1/14:0), Sphingomyelin [cytosol] => Sm (D18:1/14:0), Sphingomyelin [extracellular] Closed in the default model.

3902. Transport of Sphingomyelin (D18:1/14:0), Vescicular Transport, EC 3.6.3.1
   Sm (D18:1/14:0), Sphingomyelin [extracellular] => Sm (D18:1/14:0), Sphingomyelin [cytosol]
   Evidence: PMID 11581500, 10856719

3903. Transport of Sphingomyelin (D18:1/14:0), Active Transport, EC 3.6.3.44
   ATP [cytosol] + H2O [cytosol] + Sm (D18:1/14:0), Sphingomyelin [cytosol] => ADP [cytosol] + H+ [cytosol] + Pi [cytosol] + Sm (D18:1/14:0), Sphingomyelin [extracellular]
   Genes: ABCB1 or ABCC1

3904. Transport of Sphingomyelin (D18:1/15:0)
   Sm (D18:1/15:0), Sphingomyelin [cytosol] => Sm (D18:1/15:0), Sphingomyelin [extracellular] Closed in the default model.

3905. Transport of Sphingomyelin (D18:1/15:0), Vescicular Transport, EC 3.6.3.1
   Sm (D18:1/15:0), Sphingomyelin [extracellular] => Sm (D18:1/15:0), Sphingomyelin [cytosol]
   Evidence: PMID 11581500, 10856719

3906. Transport of Sphingomyelin (D18:1/15:0), Active Transport, EC 3.6.3.44
   ATP [cytosol] + H2O [cytosol] + Sm (D18:1/15:0), Sphingomyelin [cytosol] => ADP [cytosol] + H+ [cytosol] + Pi [cytosol] + Sm (D18:1/15:0), Sphingomyelin [extracellular]
   Genes: ABCB1 or ABCC1

3907. Transport of Sphingomyelin (D18:1/16:0)
   Sm (D18:1/16:0), Sphingomyelin [cytosol] => Sm (D18:1/16:0), Sphingomyelin [extracellular] Closed in the default model.

3908. Transport of Sphingomyelin (D18:1/16:0), Vescicular Transport, EC 3.6.3.1
   Sm (D18:1/16:0), Sphingomyelin [extracellular] => Sm (D18:1/16:0), Sphingomyelin [cytosol]
   Evidence: PMID 11581500, 10856719

3909. Transport of Sphingomyelin (D18:1/16:0), Active Transport, EC 3.6.3.44
   ATP [cytosol] + H2O [cytosol] + Sm (D18:1/16:0), Sphingomyelin [cytosol] => ADP [cytosol] + H+ [cytosol] + Pi [cytosol] + Sm (D18:1/16:0), Sphingomyelin [extracellular]
   Genes: ABCB1 or ABCC1

3910. Transport of Sphingomyelin (D18:1/16:1)
   Sm (D18:1/16:1), Sphingomyelin [cytosol] => Sm (D18:1/16:1), Sphingomyelin [extracellular] Closed in the default model.

3911. Transport of Sphingomyelin (D18:1/16:1), Vescicular Transport, EC 3.6.3.1
   Sm (D18:1/16:1), Sphingomyelin [extracellular] => Sm (D18:1/16:1), Sphingomyelin [cytosol]
   Evidence: PMID 11581500, 10856719

3912. Transport of Sphingomyelin (D18:1/16:1), Active Transport, EC 3.6.3.44
   ATP [cytosol] + H2O [cytosol] + Sm (D18:1/16:1), Sphingomyelin [cytosol] => ADP [cytosol] + H+ [cytosol] + Pi [cytosol] + Sm (D18:1/16:1), Sphingomyelin [extracellular]
   Genes: ABCB1 or ABCC1

3913. Transport of Sphingomyelin (D18:1/17:0), EC 2.3.1.13
   Sm (D18:1/17:0), Sphingomyelin [cytosol] => Sm (D18:1/17:0), Sphingomyelin [extracellular] Closed in the default model.

3914. Transport of Sphingomyelin (D18:1/17:0), Vescicular, EC 3.6.3.1
   Sm (D18:1/17:0), Sphingomyelin [extracellular] => Sm (D18:1/17:0), Sphingomyelin [cytosol]
   Evidence: PMID 11581500, 10856719

3915. Transport of Sphingomyelin (D18:1/17:0), Active, EC 3.6.3.44
   ATP [cytosol] + H2O [cytosol] + Sm (D18:1/17:0), Sphingomyelin [cytosol] => ADP [cytosol] + H+ [cytosol] + Pi [cytosol] + Sm (D18:1/17:0), Sphingomyelin [extracellular]
   Genes: ABCB1 or ABCC1

3916. Transport of Sphingomyelin (D18:1/18:0)
   Sm (D18:1/18:0), Sphingomyelin [cytosol] => Sm (D18:1/18:0), Sphingomyelin [extracellular] Closed in the default model.

3917. Transport of Sphingomyelin (D18:1/18:0), Vescicular
   Sm (D18:1/18:0), Sphingomyelin [extracellular] => Sm (D18:1/18:0), Sphingomyelin [cytosol]
   Evidence: PMID 11581500, 10856719

3918. Transport of Sphingomyelin (D18:1/18:0), Active, EC 3.6.3.44
   ATP [cytosol] + H2O [cytosol] + Sm (D18:1/18:0), Sphingomyelin [cytosol] => ADP [cytosol] + H+ [cytosol] + Pi [cytosol] + Sm (D18:1/18:0), Sphingomyelin [extracellular]
   Genes: ABCB1 or ABCC1

3919. Transport of Sphingomyelin (D18:1/18:1)
   Sm (D18:1/18:1), Sphingomyelin [cytosol] => Sm (D18:1/18:1), Sphingomyelin [extracellular] Closed in the default model.

3920. Transport of Sphingomyelin (D18:1/18:1), Vescicular
   Sm (D18:1/18:1), Sphingomyelin [extracellular] => Sm (D18:1/18:1), Sphingomyelin [cytosol]
   Evidence: PMID 11581500, 10856719

3921. Transport of Sphingomyelin (D18:1/18:1), Active, EC 3.6.3.44
   ATP [cytosol] + H2O [cytosol] + Sm (D18:1/18:1), Sphingomyelin [cytosol] => ADP [cytosol] + H+ [cytosol] + Pi [cytosol] + Sm (D18:1/18:1), Sphingomyelin [extracellular]
   Genes: ABCB1 or ABCC1

3922. Transport of Sphingomyelin (D18:1/20:0)
   Sm (D18:1/20:0), Sphingomyelin [cytosol] => Sm (D18:1/20:0), Sphingomyelin [extracellular] Closed in the default model.

3923. Transport of Sphingomyelin (D18:1/20:0), Vescicular
   Sm (D18:1/20:0), Sphingomyelin [extracellular] => Sm (D18:1/20:0), Sphingomyelin [cytosol]
   Evidence: PMID 11581500, 10856719

3924. Transport of Sphingomyelin (D18:1/20:0), Active, EC 3.6.3.44
   ATP [cytosol] + H2O [cytosol] + Sm (D18:1/20:0), Sphingomyelin [cytosol] => ADP [cytosol] + H+ [cytosol] + Pi [cytosol] + Sm (D18:1/20:0), Sphingomyelin [extracellular]
   Genes: ABCB1 or ABCC1

3925. Transport of Sphingomyelin (D18:1/20:1)
   Sm (D18:1/20:1), Sphingomyelin [cytosol] => Sm (D18:1/20:1), Sphingomyelin [extracellular] Closed in the default model.

3926. Transport of Sphingomyelin (D18:1/20:1), Vescicular
   Sm (D18:1/20:1), Sphingomyelin [extracellular] => Sm (D18:1/20:1), Sphingomyelin [cytosol]
   Evidence: PMID 11581500, 10856719

3927. Transport of Sphingomyelin (D18:1/20:1), Active, EC 3.6.3.44
   ATP [cytosol] + H2O [cytosol] + Sm (D18:1/20:1), Sphingomyelin [cytosol] => ADP [cytosol] + H+ [cytosol] + Pi [cytosol] + Sm (D18:1/20:1), Sphingomyelin [extracellular]
   Genes: ABCB1 or ABCC1

3928. Transport of Sphingomyelin (D18:1/21:0)
   Sm (D18:1/21:0), Sphingomyelin [cytosol] => Sm (D18:1/21:0), Sphingomyelin [extracellular] Closed in the default model.

3929. Transport of Sphingomyelin (D18:1/21:0), Vescicular
   Sm (D18:1/21:0), Sphingomyelin [extracellular] => Sm (D18:1/21:0), Sphingomyelin [cytosol]
   Evidence: PMID 11581500, 10856719

3930. Transport of Sphingomyelin (D18:1/21:0), Active, EC 3.6.3.44
   ATP [cytosol] + H2O [cytosol] + Sm (D18:1/21:0), Sphingomyelin [cytosol] => ADP [cytosol] + H+ [cytosol] + Pi [cytosol] + Sm (D18:1/21:0), Sphingomyelin [extracellular]
   Genes: ABCB1 or ABCC1

3931. Transport of Sphingomyelin (D18:1/22:0)
   Sm (D18:1/22:0), Sphingomyelin [cytosol] => Sm (D18:1/22:0), Sphingomyelin [extracellular] Closed in the default model.

3932. Transport of Sphingomyelin (D18:1/22:0), Vescicular Transport
   Sm (D18:1/22:0), Sphingomyelin [extracellular] => Sm (D18:1/22:0), Sphingomyelin [cytosol]
   Evidence: PMID 11581500, 10856719

3933. Transport of Sphingomyelin (D18:1/22:0), Active Transport, EC 3.6.3.44
   ATP [cytosol] + H2O [cytosol] + Sm (D18:1/22:0), Sphingomyelin [cytosol] => ADP [cytosol] + H+ [cytosol] + Pi [cytosol] + Sm (D18:1/22:0), Sphingomyelin [extracellular]
   Genes: ABCB1 or ABCC1

3934. Transport of Sphingomyelin (D18:1/22:1), EC 2.3.1.13
   Sm (D18:1/22:1), Sphingomyelin [cytosol] => Sm (D18:1/22:1), Sphingomyelin [extracellular] Closed in the default model.

3935. Transport of Sphingomyelin (D18:1/22:1), Vescicular
   Sm (D18:1/22:1), Sphingomyelin [extracellular] => Sm (D18:1/22:1), Sphingomyelin [cytosol]
   Evidence: PMID 11581500, 10856719

3936. Transport of Sphingomyelin (D18:1/22:1), Active, EC 3.6.3.44
   ATP [cytosol] + H2O [cytosol] + Sm (D18:1/22:1), Sphingomyelin [cytosol] => ADP [cytosol] + H+ [cytosol] + Pi [cytosol] + Sm (D18:1/22:1), Sphingomyelin [extracellular]
   Genes: ABCB1 or ABCC1

3937. Transport of Sphingomyelin (D18:1/23:0)
   Sm (D18:1/23:0), Sphingomyelin [cytosol] => Sm (D18:1/23:0), Sphingomyelin [extracellular] Closed in the default model.

3938. Transport of Sphingomyelin (D18:1/23:0), Vescicular
   Sm (D18:1/23:0), Sphingomyelin [extracellular] => Sm (D18:1/23:0), Sphingomyelin [cytosol]
   Evidence: PMID 11581500, 10856719

3939. Transport of Sphingomyelin (D18:1/23:0), Active, EC 3.6.3.44
   ATP [cytosol] + H2O [cytosol] + Sm (D18:1/23:0), Sphingomyelin [cytosol] => ADP [cytosol] + H+ [cytosol] + Pi [cytosol] + Sm (D18:1/23:0), Sphingomyelin [extracellular]
   Genes: ABCB1 or ABCC1

3940. Transport of Sphingomyelin (D18:0/24:0)
   Sm (D18:0/24:0), Sphingomyelin [cytosol] => Sm (D18:0/24:0), Sphingomyelin [extracellular] Closed in the default model.

3941. Transport of Sphingomyelin (D18:0/24:0), Vescicular Transport
   Sm (D18:0/24:0), Sphingomyelin [extracellular] => Sm (D18:0/24:0), Sphingomyelin [cytosol]
   Evidence: PMID 11581500, 10856719

3942. Transport of Sphingomyelin (D18:0/24:0), Active Transport, EC 3.6.3.44
   ATP [cytosol] + H2O [cytosol] + Sm (D18:0/24:0), Sphingomyelin [cytosol] => ADP [cytosol] + H+ [cytosol] + Pi [cytosol] + Sm (D18:0/24:0), Sphingomyelin [extracellular]
   Genes: ABCB1 or ABCC1

3943. Transport of Sphingomyelin (D18:0/25:0)
   Sm (D18:0/25:0), Sphingomyelin [cytosol] => Sm (D18:0/25:0), Sphingomyelin [extracellular] Closed in the default model.

3944. Transport of Sphingomyelin (D18:0/25:0), Vescicular Transport
   Sm (D18:0/25:0), Sphingomyelin [extracellular] => Sm (D18:0/25:0), Sphingomyelin [cytosol]
   Evidence: PMID 11581500, 10856719

3945. Transport of Sphingomyelin (D18:0/25:0), Active Transport, EC 3.6.3.44
   ATP [cytosol] + H2O [cytosol] + Sm (D18:0/25:0), Sphingomyelin [cytosol] => ADP [cytosol] + H+ [cytosol] + Pi [cytosol] + Sm (D18:0/25:0), Sphingomyelin [extracellular]
   Genes: ABCB1 or ABCC1

3946. Transport of 2-Hydroxy-Isocaproate, Extracellular, Uptake, EC 3.6.3.44
   2-Hydroxy-Isocaproate [extracellular] => 2-Hydroxy-Isocaproate [cytosol] Closed in the default model.

3947. Transport of 2-Hydroxy-Isocaproate, Extracellular, Secretion
   2-Hydroxy-Isocaproate [cytosol] => 2-Hydroxy-Isocaproate [extracellular] Closed in the default model.

3948. Facilitated Diffusion via Aquaporin into Extracellular Space, EC 3.6.3.44
   methylamine [cytosol] => methylamine [extracellular]
   Genes: AQP8
   Evidence: PMID 15948717 Closed in the default model.

3949. Transport via Proton Antiport (Ammonium Transporter Rh Type C Or Type B) into Extracellular Space
   H+ [cytosol] + methylamine [extracellular] <=> H+ [extracellular] + methylamine [cytosol]
   Genes: RHBG or RHCG

3950. Uptake via Octn2 Transporter into Extracellular Space
   Na+ [extracellular] + hexadecenoylcarnitine(9) [extracellular] => hexadecenoylcarnitine(9) [cytosol] + Na+ [cytosol]
   Genes: SLC1A5 or SLC22A5
   Evidence: PMID 9685390, 11306651

3951. Passive Diffusion into Extracellular Space
   hexadecenoylcarnitine(9) [cytosol] => hexadecenoylcarnitine(9) [extracellular]
   Evidence: PMID 26037250 Closed in the default model.

3952. Transport As Vitamin D
   calcitriol [extracellular] => calcitriol [cytosol]
   Genes: NPC1L1 or SCARB1 or CD36

3953. Assumed Passive Diffusion into Extracellular Space
   calcitriol [cytosol] => calcitriol [extracellular] Closed in the default model.

3954. Transport of Apo B, Extracellular
   apoB100 [cytosol] => apoB100 [extracellular] Closed in the default model.

3955. Transport of Apo B, Extracellular
   apoB100 [extracellular] => apoB100 [cytosol] Closed in the default model.

3956. Transport of Apo C1, Extracellular
   apoC1 [cytosol] => apoC1 [extracellular]

3957. Transport of Apo C1, Extracellular
   apoC1 [extracellular] => apoC1 [cytosol] Closed in the default model.

3958. Transport of Apo C2, Extracellular
   apoC2 [cytosol] => apoC2 [extracellular] Closed in the default model.

3959. Transport of Apo C2, Extracellular
   apoC2 [extracellular] => apoC2 [cytosol] Closed in the default model.

3960. Transport of Apo C3, Extracellular
   apoC3 [cytosol] => apoC3 [extracellular] Closed in the default model.

3961. Transport of Apo C3, Extracellular
   apoC3 [extracellular] => apoC3 [cytosol] Closed in the default model.

3962. Transport of Apo E, Extracellular
   apoE [cytosol] => apoE [extracellular]

3963. Transport of Apo E, Extracellular
   apoE [extracellular] => apoE [cytosol] Closed in the default model.

3964. 12-Dehydrocholic acid ABC bile acid transporter
   ATP [cytosol] + H2O [cytosol] + 12-Dehydrocholic acid; 12-Oxodeoxycholic acid; 12oxo-3alpha,7alpha-Dihydroxy-5beta-cholan-24-oic acid [cytosol] => ADP [cytosol] + H+ [cytosol] + Pi [cytosol] + 12-Dehydrocholic acid; 12-Oxodeoxycholic acid; 12oxo-3alpha,7alpha-Dihydroxy-5beta-cholan-24-oic acid [extracellular]
   Genes: ABCC2 or ABCB11 or ABCC3 or ABCC4
   Evidence: PMID 25210150, 26579438, 23506869 Closed in the default model.

3965. 12-Dehydrocholic acid transport via bicarbonate countertransport
   HCO3- [cytosol] + 12-Dehydrocholic acid; 12-Oxodeoxycholic acid; 12oxo-3alpha,7alpha-Dihydroxy-5beta-cholan-24-oic acid [extracellular] => HCO3- [extracellular] + 12-Dehydrocholic acid; 12-Oxodeoxycholic acid; 12oxo-3alpha,7alpha-Dihydroxy-5beta-cholan-24-oic acid [cytosol]
   Genes: SLCO1B3 or SLCO1B1 or SLC51A or SLC51B
   Evidence: PMID 25210150, 26579438 Closed in the default model.

3966. 12-Dehydrocholic acid transport via sodium cotransport
   2 Na+ [extracellular] + 12-Dehydrocholic acid; 12-Oxodeoxycholic acid; 12oxo-3alpha,7alpha-Dihydroxy-5beta-cholan-24-oic acid [extracellular] => 2 Na+ [cytosol] + 12-Dehydrocholic acid; 12-Oxodeoxycholic acid; 12oxo-3alpha,7alpha-Dihydroxy-5beta-cholan-24-oic acid [cytosol]
   Genes: SLC10A1 or SLC10A2
   Evidence: PMID 25210150, 26579438 Closed in the default model.

3967. 3-Dehydrochenodeoxycholic acid ABC bile acid transporter
   ATP [cytosol] + H2O [cytosol] + 3-Dehydrochenodeoxychollyc acid; 7oxo-3alpha-hydroxy-5beta-cholan-24-oic acid [cytosol] => ADP [cytosol] + H+ [cytosol] + Pi [cytosol] + 3-Dehydrochenodeoxychollyc acid; 7oxo-3alpha-hydroxy-5beta-cholan-24-oic acid [extracellular]
   Genes: ABCC2 or ABCB11 or ABCC3 or ABCC4
   Evidence: PMID 25210150, 26579438, 23506869 Closed in the default model.

3968. 3-Dehydrochenodeoxycholic acid transport via bicarbonate countertransport
   HCO3- [cytosol] + 3-Dehydrochenodeoxychollyc acid; 7oxo-3alpha-hydroxy-5beta-cholan-24-oic acid [extracellular] => HCO3- [extracellular] + 3-Dehydrochenodeoxychollyc acid; 7oxo-3alpha-hydroxy-5beta-cholan-24-oic acid [cytosol]
   Genes: SLCO1B3 or SLCO1B1 or SLC51A or SLC51B
   Evidence: PMID 25210150, 26579438 Closed in the default model.

3969. 3-Dehydrochenodeoxycholic acid transport via sodium cotransport
   2 Na+ [extracellular] + 3-Dehydrochenodeoxychollyc acid; 7oxo-3alpha-hydroxy-5beta-cholan-24-oic acid [extracellular] => 2 Na+ [cytosol] + 3-Dehydrochenodeoxychollyc acid; 7oxo-3alpha-hydroxy-5beta-cholan-24-oic acid [cytosol]
   Genes: SLC10A1 or SLC10A2
   Evidence: PMID 25210150, 26579438 Closed in the default model.

3970. 3-Dehydrocholic acid  ABC bile acid transporter
   ATP [cytosol] + H2O [cytosol] + 3-Dehydrocholic acid; 3oxo-7alpha,12alpha-Dihydroxy-5beta-cholan-24-oic acid [cytosol] => ADP [cytosol] + H+ [cytosol] + Pi [cytosol] + 3-Dehydrocholic acid; 3oxo-7alpha,12alpha-Dihydroxy-5beta-cholan-24-oic acid [extracellular]
   Genes: ABCC2 or ABCB11 or ABCC3 or ABCC4
   Evidence: PMID 25210150, 26579438, 23506869 Closed in the default model.

3971. 3-Dehydrocholic acid  transport via bicarbonate countertransport
   HCO3- [cytosol] + 3-Dehydrocholic acid; 3oxo-7alpha,12alpha-Dihydroxy-5beta-cholan-24-oic acid [extracellular] => HCO3- [extracellular] + 3-Dehydrocholic acid; 3oxo-7alpha,12alpha-Dihydroxy-5beta-cholan-24-oic acid [cytosol]
   Genes: SLCO1B3 or SLCO1B1 or SLC51A or SLC51B
   Evidence: PMID 25210150, 26579438 Closed in the default model.

3972. 3-Dehydrocholic acid  transport via sodium cotransport
   2 Na+ [extracellular] + 3-Dehydrocholic acid; 3oxo-7alpha,12alpha-Dihydroxy-5beta-cholan-24-oic acid [extracellular] => 2 Na+ [cytosol] + 3-Dehydrocholic acid; 3oxo-7alpha,12alpha-Dihydroxy-5beta-cholan-24-oic acid [cytosol]
   Genes: SLC10A1 or SLC10A2
   Evidence: PMID 25210150, 26579438 Closed in the default model.

3973. 3-dehydro-deoxycholic acid ABC bile acid transporter
   ATP [cytosol] + H2O [cytosol] + 3-dehydro-Deoxycholate [cytosol] => ADP [cytosol] + H+ [cytosol] + Pi [cytosol] + 3-dehydro-Deoxycholate [extracellular]
   Genes: ABCC2 or ABCB11 or ABCC3
   Evidence: PMID 25210150, 26579438 Closed in the default model.

3974. 3-dehydro-deoxycholic acid transport via bicarbonate countertransport
   HCO3- [cytosol] + 3-dehydro-Deoxycholate [extracellular] => HCO3- [extracellular] + 3-dehydro-Deoxycholate [cytosol]
   Genes: SLCO1B3 or SLCO1B1 or SLC51A or SLC51B
   Evidence: PMID 25210150, 26579438 Closed in the default model.

3975. 3-dehydro-deoxycholic acid transport via sodium cotransport
   2 Na+ [extracellular] + 3-dehydro-Deoxycholate [extracellular] => 2 Na+ [cytosol] + 3-dehydro-Deoxycholate [cytosol]
   Genes: SLC10A1 or SLC10A2
   Evidence: PMID 25210150, 26579438 Closed in the default model.

3976. 3-dehydro-lithocholic acid ABC bile acid transporter
   ATP [cytosol] + H2O [cytosol] + 3-dehydro-Lithocholate [cytosol] => ADP [cytosol] + H+ [cytosol] + Pi [cytosol] + 3-dehydro-Lithocholate [extracellular]
   Genes: ABCC2 or ABCB11 or ABCC3
   Evidence: PMID 25210150, 26579438 Closed in the default model.

3977. 3-dehydro-lithocholic acid transport via bicarbonate countertransport
   HCO3- [cytosol] + 3-dehydro-Lithocholate [extracellular] => HCO3- [extracellular] + 3-dehydro-Lithocholate [cytosol]
   Genes: SLCO1B3 or SLCO1B1 or SLC51A or SLC51B
   Evidence: PMID 25210150, 26579438 Closed in the default model.

3978. 3-dehydro-lithocholic acid transport via sodium cotransport
   2 Na+ [extracellular] + 3-dehydro-Lithocholate [extracellular] => 2 Na+ [cytosol] + 3-dehydro-Lithocholate [cytosol]
   Genes: SLC10A1 or SLC10A2
   Evidence: PMID 25210150, 26579438 Closed in the default model.

3979. 7-Dehydrochenodeoxycholic acid ABC bile acid transporter
   ATP [cytosol] + H2O [cytosol] + 7-Dehydrochenodeoxycholic acid; 7oxo-3alpha-hydroxy-5beta-cholan-24-oic acid [cytosol] => ADP [cytosol] + H+ [cytosol] + Pi [cytosol] + 7-Dehydrochenodeoxycholic acid; 7oxo-3alpha-hydroxy-5beta-cholan-24-oic acid [extracellular]
   Genes: ABCC2 or ABCB11 or ABCC3 or ABCC4
   Evidence: PMID 25210150, 26579438, 23506869 Closed in the default model.

3980. 7-Dehydrochenodeoxycholic acid transport via bicarbonate countertransport
   HCO3- [cytosol] + 7-Dehydrochenodeoxycholic acid; 7oxo-3alpha-hydroxy-5beta-cholan-24-oic acid [extracellular] => HCO3- [extracellular] + 7-Dehydrochenodeoxycholic acid; 7oxo-3alpha-hydroxy-5beta-cholan-24-oic acid [cytosol]
   Genes: SLCO1B3 or SLCO1B1 or SLC51A or SLC51B
   Evidence: PMID 25210150, 26579438 Closed in the default model.

3981. 7-Dehydrochenodeoxycholic acid transport via sodium cotransport
   2 Na+ [extracellular] + 7-Dehydrochenodeoxycholic acid; 7oxo-3alpha-hydroxy-5beta-cholan-24-oic acid [extracellular] => 2 Na+ [cytosol] + 7-Dehydrochenodeoxycholic acid; 7oxo-3alpha-hydroxy-5beta-cholan-24-oic acid [cytosol]
   Genes: SLC10A1 or SLC10A2
   Evidence: PMID 25210150, 26579438 Closed in the default model.

3982. 7-Dehydrocholic acid ABC bile acid transporter
   ATP [cytosol] + H2O [cytosol] + 7-Dehydrocholic acid; 7-Oxodeoxycholic acid; 7oxo-3alpha,12alpha-Dihydroxy-5beta-cholan-24-oic acid [cytosol] => ADP [cytosol] + H+ [cytosol] + Pi [cytosol] + 7-Dehydrocholic acid; 7-Oxodeoxycholic acid; 7oxo-3alpha,12alpha-Dihydroxy-5beta-cholan-24-oic acid [extracellular]
   Genes: ABCC2 or ABCB11 or ABCC3 or ABCC4
   Evidence: PMID 25210150, 26579438, 23506869 Closed in the default model.

3983. 7-Dehydrocholic acid transport via bicarbonate countertransport
   HCO3- [cytosol] + 7-Dehydrocholic acid; 7-Oxodeoxycholic acid; 7oxo-3alpha,12alpha-Dihydroxy-5beta-cholan-24-oic acid [extracellular] => HCO3- [extracellular] + 7-Dehydrocholic acid; 7-Oxodeoxycholic acid; 7oxo-3alpha,12alpha-Dihydroxy-5beta-cholan-24-oic acid [cytosol]
   Genes: SLCO1B3 or SLCO1B1 or SLC51A or SLC51B
   Evidence: PMID 25210150, 26579438 Closed in the default model.

3984. 7-Dehydrocholic acid transport via sodium cotransport
   2 Na+ [extracellular] + 7-Dehydrocholic acid; 7-Oxodeoxycholic acid; 7oxo-3alpha,12alpha-Dihydroxy-5beta-cholan-24-oic acid [extracellular] => 2 Na+ [cytosol] + 7-Dehydrocholic acid; 7-Oxodeoxycholic acid; 7oxo-3alpha,12alpha-Dihydroxy-5beta-cholan-24-oic acid [cytosol]
   Genes: SLC10A1 or SLC10A2
   Evidence: PMID 25210150, 26579438 Closed in the default model.

3985. Cholic acid 3-sulfate ABC bile acid transporter
   ATP [cytosol] + H2O [cytosol] + Cholic acid 3-sulfate [cytosol] => ADP [cytosol] + H+ [cytosol] + Pi [cytosol] + Cholic acid 3-sulfate [extracellular]
   Genes: ABCC2 or ABCC3 or ABCG2 or ABCC4
   Evidence: PMID 19131563, 25210150 Closed in the default model.

3986. Cholic acid 3-sulfate transport via bicarbonate countertransport
   HCO3- [cytosol] + Cholic acid 3-sulfate [extracellular] => HCO3- [extracellular] + Cholic acid 3-sulfate [cytosol]
   Genes: SLCO1B3 or SLCO1B1
   Evidence: PMID 19131563 Closed in the default model.

3987. Coprostanol ABC bile acid transporter
   ATP [cytosol] + H2O [cytosol] + Coprostanol [cytosol] => ADP [cytosol] + H+ [cytosol] + Pi [cytosol] + Coprostanol [extracellular]
   Genes: ABCC2 or ABCB11 or ABCC3 or ABCC4
   Evidence: PMID 25210150, 26579438, 23506869 Closed in the default model.

3988. Coprostanol transport via bicarbonate countertransport
   HCO3- [cytosol] + Coprostanol [extracellular] => HCO3- [extracellular] + Coprostanol [cytosol]
   Genes: SLCO1B3 or SLCO1B1 or SLC51A or SLC51B
   Evidence: PMID 25210150, 26579438 Closed in the default model.

3989. Coprostanol transport via sodium cotransport
   2 Na+ [extracellular] + Coprostanol [extracellular] => 2 Na+ [cytosol] + Coprostanol [cytosol]
   Genes: SLC10A1 or SLC10A2
   Evidence: PMID 25210150, 26579438 Closed in the default model.

3990. Deoxycholic acid 3-sulfate ABC bile acid transporter
   ATP [cytosol] + H2O [cytosol] + Deoxycholic acid 3-sulfate [cytosol] => ADP [cytosol] + H+ [cytosol] + Pi [cytosol] + Deoxycholic acid 3-sulfate [extracellular]
   Genes: ABCC2 or ABCC3 or ABCG2 or ABCC4
   Evidence: PMID 19131563, 25210150 Closed in the default model.

3991. Deoxycholic acid 3-sulfate transport via bicarbonate countertransport
   HCO3- [cytosol] + Deoxycholic acid 3-sulfate [extracellular] => HCO3- [extracellular] + Deoxycholic acid 3-sulfate [cytosol]
   Genes: SLCO1B3 or SLCO1B1
   Evidence: PMID 19131563 Closed in the default model.

3992. Glycocholic acid 3-sulfate ABC bile acid transporter
   ATP [cytosol] + H2O [cytosol] + Glycocholic acid 3-sulfate [cytosol] => ADP [cytosol] + H+ [cytosol] + Pi [cytosol] + Glycocholic acid 3-sulfate [extracellular]
   Genes: ABCC2 or ABCC3 or ABCG2 or ABCC4
   Evidence: PMID 19131563, 25210150 Closed in the default model.

3993. Glycocholic acid 3-sulfate transport via bicarbonate countertransport
   HCO3- [cytosol] + Glycocholic acid 3-sulfate [extracellular] => HCO3- [extracellular] + Glycocholic acid 3-sulfate [cytosol]
   Genes: SLCO1B3 or SLCO1B1
   Evidence: PMID 19131563 Closed in the default model.

3994. Glycochenodeoxycholic acid 3-sulfate ABC bile acid transporter
   ATP [cytosol] + H2O [cytosol] + Glycochenodeoxycholic acid 3-sulfate [cytosol] => ADP [cytosol] + H+ [cytosol] + Pi [cytosol] + Glycochenodeoxycholic acid 3-sulfate [extracellular]
   Genes: ABCC2 or ABCC3 or ABCG2 or ABCC4
   Evidence: PMID 19131563, 25210150 Closed in the default model.

3995. Glycochenodeoxycholic acid 3-sulfate via bicarbonate countertransport
   HCO3- [cytosol] + Glycochenodeoxycholic acid 3-sulfate [extracellular] => HCO3- [extracellular] + Glycochenodeoxycholic acid 3-sulfate [cytosol]
   Genes: SLCO1B3 or SLCO1B1
   Evidence: PMID 19131563 Closed in the default model.

3996. Glycodeoxycholic acid 3-sulfate ABC bile acid transporter
   ATP [cytosol] + H2O [cytosol] + Glycodeoxycholic acid 3-sulfate [cytosol] => ADP [cytosol] + H+ [cytosol] + Pi [cytosol] + Glycodeoxycholic acid 3-sulfate [extracellular]
   Genes: ABCC2 or ABCC3 or ABCG2 or ABCC4
   Evidence: PMID 19131563, 25210150 Closed in the default model.

3997. Glycodeoxycholic acid 3-sulfate via bicarbonate countertransport
   HCO3- [cytosol] + Glycodeoxycholic acid 3-sulfate [extracellular] => HCO3- [extracellular] + Glycodeoxycholic acid 3-sulfate [cytosol]
   Genes: SLCO1B3 or SLCO1B1
   Evidence: PMID 19131563 Closed in the default model.

3998. Glycoursodeoxycholic acid 3-sulfate ABC bile acid transporter
   ATP [cytosol] + H2O [cytosol] + Glycoursodeoxycholic acid 3-sulfate [cytosol] => ADP [cytosol] + H+ [cytosol] + Pi [cytosol] + Glycoursodeoxycholic acid 3-sulfate [extracellular]
   Genes: ABCC2 or ABCC3 or ABCG2 or ABCC4
   Evidence: PMID 19131563, 25210150 Closed in the default model.

3999. Glycoursodeoxycholic acid 3-sulfate via bicarbonate countertransport
   HCO3- [cytosol] + Glycoursodeoxycholic acid 3-sulfate [extracellular] => HCO3- [extracellular] + Glycoursodeoxycholic acid 3-sulfate [cytosol]
   Genes: SLCO1B3 or SLCO1B1
   Evidence: PMID 19131563 Closed in the default model.

4000. hyocholic acid ABC bile acid transporter
   ATP [cytosol] + H2O [cytosol] + Hyocholic acid; gamma-Muricholate [cytosol] => ADP [cytosol] + H+ [cytosol] + Pi [cytosol] + Hyocholic acid; gamma-Muricholate [extracellular]
   Genes: ABCC2 or ABCB11 or ABCC3
   Evidence: PMID 25210150, 26579438 Closed in the default model.

4001. hyocholic acid transport via bicarbonate countertransport
   HCO3- [cytosol] + Hyocholic acid; gamma-Muricholate [extracellular] => HCO3- [extracellular] + Hyocholic acid; gamma-Muricholate [cytosol]
   Genes: SLCO1B3 or SLCO1B1 or SLC51A or SLC51B
   Evidence: PMID 25210150, 26579438 Closed in the default model.

4002. Bile salt transport (hyocholic acid)
   Hyocholic acid; gamma-Muricholate [cytosol] => Hyocholic acid; gamma-Muricholate [endoplasmic reticulum]
   Evidence: PMID 15975683 Closed in the default model.

4003. hyocholic acid transport via sodium cotransport
   2 Na+ [extracellular] + Hyocholic acid; gamma-Muricholate [extracellular] => 2 Na+ [cytosol] + Hyocholic acid; gamma-Muricholate [cytosol]
   Genes: SLC10A1 or SLC10A2
   Evidence: PMID 25210150, 26579438 Closed in the default model.

4004. Isochenodeoxycholic acid ABC bile acid transporter
   ATP [cytosol] + H2O [cytosol] + Isochenodeoxycholic acid; 3beta,7alpha-Dihydroxy-5beta-cholanic acid [cytosol] => ADP [cytosol] + H+ [cytosol] + Pi [cytosol] + Isochenodeoxycholic acid; 3beta,7alpha-Dihydroxy-5beta-cholanic acid [extracellular]
   Genes: ABCC2 or ABCB11 or ABCC3 or ABCC4
   Evidence: PMID 25210150, 26579438, 23506869 Closed in the default model.

4005. Isochenodeoxycholic acid transport via bicarbonate countertransport
   HCO3- [cytosol] + Isochenodeoxycholic acid; 3beta,7alpha-Dihydroxy-5beta-cholanic acid [extracellular] => HCO3- [extracellular] + Isochenodeoxycholic acid; 3beta,7alpha-Dihydroxy-5beta-cholanic acid [cytosol]
   Genes: SLCO1B3 or SLCO1B1 or SLC51A or SLC51B
   Evidence: PMID 25210150, 26579438 Closed in the default model.

4006. Isochenodeoxycholic acid transport via sodium cotransport
   2 Na+ [extracellular] + Isochenodeoxycholic acid; 3beta,7alpha-Dihydroxy-5beta-cholanic acid [extracellular] => 2 Na+ [cytosol] + Isochenodeoxycholic acid; 3beta,7alpha-Dihydroxy-5beta-cholanic acid [cytosol]
   Genes: SLC10A1 or SLC10A2
   Evidence: PMID 25210150, 26579438 Closed in the default model.

4007. Isocholic acid ABC bile acid transporter
   ATP [cytosol] + H2O [cytosol] + Isochenodeoxycholic acid; 3beta,7alpha,12alpha-Trihydroxy-5beta-cholanic acid [cytosol] => ADP [cytosol] + H+ [cytosol] + Pi [cytosol] + Isochenodeoxycholic acid; 3beta,7alpha,12alpha-Trihydroxy-5beta-cholanic acid [extracellular]
   Genes: ABCC2 or ABCB11 or ABCC3 or ABCC4
   Evidence: PMID 25210150, 26579438, 23506869 Closed in the default model.

4008. Isocholic acid transport via bicarbonate countertransport
   HCO3- [cytosol] + Isochenodeoxycholic acid; 3beta,7alpha,12alpha-Trihydroxy-5beta-cholanic acid [extracellular] => HCO3- [extracellular] + Isochenodeoxycholic acid; 3beta,7alpha,12alpha-Trihydroxy-5beta-cholanic acid [cytosol]
   Genes: SLCO1B3 or SLCO1B1 or SLC51A or SLC51B
   Evidence: PMID 25210150, 26579438 Closed in the default model.

4009. Isocholic acid transport via sodium cotransport
   2 Na+ [extracellular] + Isochenodeoxycholic acid; 3beta,7alpha,12alpha-Trihydroxy-5beta-cholanic acid [extracellular] => 2 Na+ [cytosol] + Isochenodeoxycholic acid; 3beta,7alpha,12alpha-Trihydroxy-5beta-cholanic acid [cytosol]
   Genes: SLC10A1 or SLC10A2
   Evidence: PMID 25210150, 26579438 Closed in the default model.

4010. Lithocholic acid 3-sulfate ABC bile acid transporter
   ATP [cytosol] + H2O [cytosol] + Lithocholic acid 3-sulfate [cytosol] => ADP [cytosol] + H+ [cytosol] + Pi [cytosol] + Lithocholic acid 3-sulfate [extracellular]
   Genes: ABCC2 or ABCC3 or ABCG2 or ABCC4
   Evidence: PMID 19131563, 25210150 Closed in the default model.

4011. Lithocholic acid 3-sulfate transport via bicarbonate countertransport
   HCO3- [cytosol] + Lithocholic acid 3-sulfate [extracellular] => HCO3- [extracellular] + Lithocholic acid 3-sulfate [cytosol]
   Genes: SLCO1B3 or SLCO1B1
   Evidence: PMID 19131563 Closed in the default model.

4012. Taurocholic acid 3-sulfate ABC bile acid transporter
   ATP [cytosol] + H2O [cytosol] + Taurocholic acid 3-sulfate [cytosol] => ADP [cytosol] + H+ [cytosol] + Pi [cytosol] + Taurocholic acid 3-sulfate [extracellular]
   Genes: ABCC2 or ABCC3 or ABCG2 or ABCC4
   Evidence: PMID 19131563, 25210150 Closed in the default model.

4013. Taurocholic acid 3-sulfate transport via bicarbonate countertransport
   HCO3- [cytosol] + Taurocholic acid 3-sulfate [extracellular] => HCO3- [extracellular] + Taurocholic acid 3-sulfate [cytosol]
   Genes: SLCO1B3 or SLCO1B1
   Evidence: PMID 19131563 Closed in the default model.

4014. Taurochenodeoxycholic acid 3-sulfate ABC bile acid transporter
   ATP [cytosol] + H2O [cytosol] + Taurochenodeoxycholic acid 3-sulfate [cytosol] => ADP [cytosol] + H+ [cytosol] + Pi [cytosol] + Taurochenodeoxycholic acid 3-sulfate [extracellular]
   Genes: ABCC2 or ABCC3 or ABCG2 or ABCC4
   Evidence: PMID 19131563, 25210150 Closed in the default model.

4015. Taurochenodeoxycholic acid 3-sulfate transport via bicarbonate countertransport
   HCO3- [cytosol] + Taurochenodeoxycholic acid 3-sulfate [extracellular] => HCO3- [extracellular] + Taurochenodeoxycholic acid 3-sulfate [cytosol]
   Genes: SLCO1B3 or SLCO1B1
   Evidence: PMID 19131563 Closed in the default model.

4016. Taurodeoxycholic acid 3-sulfate ABC bile acid transporter
   ATP [cytosol] + H2O [cytosol] + Taurodeoxycholic acid 3-sulfate [cytosol] => ADP [cytosol] + H+ [cytosol] + Pi [cytosol] + Taurodeoxycholic acid 3-sulfate [extracellular]
   Genes: ABCC2 or ABCC3 or ABCG2 or ABCC4
   Evidence: PMID 19131563, 25210150 Closed in the default model.

4017. Taurodeoxycholic acid 3-sulfate transport via bicarbonate countertransport
   HCO3- [cytosol] + Taurodeoxycholic acid 3-sulfate [extracellular] => HCO3- [extracellular] + Taurodeoxycholic acid 3-sulfate [cytosol]
   Genes: SLCO1B3 or SLCO1B1
   Evidence: PMID 19131563 Closed in the default model.

4018. taurohyocholic acid ABC bile acid transporter
   ATP [cytosol] + H2O [cytosol] + Taurohyocholic acid; N-(3alpha,6alpha,7alpha-Trihydroxy-5beta-cholan-24-oyl)taurine [cytosol] => ADP [cytosol] + H+ [cytosol] + Pi [cytosol] + Taurohyocholic acid; N-(3alpha,6alpha,7alpha-Trihydroxy-5beta-cholan-24-oyl)taurine [extracellular]
   Genes: ABCC2 or ABCB11 or ABCC3
   Evidence: PMID 25210150, 26579438 Closed in the default model.

4019. taurohyocholic acid transport via bicarbonate countertransport
   HCO3- [cytosol] + Taurohyocholic acid; N-(3alpha,6alpha,7alpha-Trihydroxy-5beta-cholan-24-oyl)taurine [extracellular] => HCO3- [extracellular] + Taurohyocholic acid; N-(3alpha,6alpha,7alpha-Trihydroxy-5beta-cholan-24-oyl)taurine [cytosol]
   Genes: SLCO1B3 or SLCO1B1 or SLC51A or SLC51B
   Evidence: PMID 25210150, 26579438 Closed in the default model.

4020. taurohyocholic acid transport via sodium cotransport
   2 Na+ [extracellular] + Taurohyocholic acid; N-(3alpha,6alpha,7alpha-Trihydroxy-5beta-cholan-24-oyl)taurine [extracellular] => 2 Na+ [cytosol] + Taurohyocholic acid; N-(3alpha,6alpha,7alpha-Trihydroxy-5beta-cholan-24-oyl)taurine [cytosol]
   Genes: SLC10A1 or SLC10A2
   Evidence: PMID 25210150, 26579438 Closed in the default model.

4021. Tauroursodeoxycholic acid 3-sulfate ABC bile acid transporter
   ATP [cytosol] + H2O [cytosol] + Tauroursodeoxycholic acid 3-sulfate [cytosol] => ADP [cytosol] + H+ [cytosol] + Pi [cytosol] + Tauroursodeoxycholic acid 3-sulfate [extracellular]
   Genes: ABCC2 or ABCC3 or ABCG2 or ABCC4
   Evidence: PMID 19131563, 25210150 Closed in the default model.

4022. Tauroursodeoxycholic acid 3-sulfate transport via bicarbonate countertransport
   HCO3- [cytosol] + Tauroursodeoxycholic acid 3-sulfate [extracellular] => HCO3- [extracellular] + Tauroursodeoxycholic acid 3-sulfate [cytosol]
   Genes: SLCO1B3 or SLCO1B1
   Evidence: PMID 19131563 Closed in the default model.

4023. Ursocholic acid ABC bile acid transporter
   ATP [cytosol] + H2O [cytosol] + Ursocholic acid; 3alpha,7beta,12alpha-Trihydroxy-5beta-cholan-24-oic acid; 3alpha,7beta,12alpha-Trihydroxy-5beta-cholanic acid; 7beta-Hydroxyisocholic acid; 7-Epicholic acid [cytosol] => ADP [cytosol] + H+ [cytosol] + Pi [cytosol] + Ursocholic acid; 3alpha,7beta,12alpha-Trihydroxy-5beta-cholan-24-oic acid; 3alpha,7beta,12alpha-Trihydroxy-5beta-cholanic acid; 7beta-Hydroxyisocholic acid; 7-Epicholic acid [extracellular]
   Genes: ABCC2 or ABCB11 or ABCC3 or ABCC4
   Evidence: PMID 25210150, 26579438, 23506869 Closed in the default model.

4024. Ursocholic acid transport via bicarbonate countertransport
   HCO3- [cytosol] + Ursocholic acid; 3alpha,7beta,12alpha-Trihydroxy-5beta-cholan-24-oic acid; 3alpha,7beta,12alpha-Trihydroxy-5beta-cholanic acid; 7beta-Hydroxyisocholic acid; 7-Epicholic acid [extracellular] => HCO3- [extracellular] + Ursocholic acid; 3alpha,7beta,12alpha-Trihydroxy-5beta-cholan-24-oic acid; 3alpha,7beta,12alpha-Trihydroxy-5beta-cholanic acid; 7beta-Hydroxyisocholic acid; 7-Epicholic acid [cytosol]
   Genes: SLCO1B3 or SLCO1B1 or SLC51A or SLC51B
   Evidence: PMID 25210150, 26579438 Closed in the default model.

4025. Ursocholic acid transport via sodium cotransport
   2 Na+ [extracellular] + Ursocholic acid; 3alpha,7beta,12alpha-Trihydroxy-5beta-cholan-24-oic acid; 3alpha,7beta,12alpha-Trihydroxy-5beta-cholanic acid; 7beta-Hydroxyisocholic acid; 7-Epicholic acid [extracellular] => 2 Na+ [cytosol] + Ursocholic acid; 3alpha,7beta,12alpha-Trihydroxy-5beta-cholan-24-oic acid; 3alpha,7beta,12alpha-Trihydroxy-5beta-cholanic acid; 7beta-Hydroxyisocholic acid; 7-Epicholic acid [cytosol]
   Genes: SLC10A1 or SLC10A2
   Evidence: PMID 25210150, 26579438 Closed in the default model.

4026. MAR10082
   ATP [cytosol] + H2O [cytosol] + omega-muricholic acid [cytosol] => ADP [cytosol] + H+ [cytosol] + Pi [cytosol] + omega-muricholic acid [extracellular]
   Genes: ABCB11 or ABCC3
   Evidence: PMID 17404808, 19498215

4027. MAR10118
   2 Na+ [extracellular] + omega-muricholic acid [extracellular] => 2 Na+ [cytosol] + omega-muricholic acid [cytosol]
   Genes: SLC10A1
   Evidence: PMID 17404808, 19498215

4028. MAR10103
   ATP [cytosol] + H2O [cytosol] + hyocholic acid [cytosol] => ADP [cytosol] + H+ [cytosol] + Pi [cytosol] + hyocholic acid [extracellular]
   Genes: ABCB11 or ABCC3
   Evidence: PMID 17404808, 19498215